Cardiolipin Biosynthesis CL(10:0/10:0/a-15:0/21:0) (SMP0597300)

Organism: Rattus norvegicus
Category: Metabolite Pathway / Metabolic
Propagated by homology from SMP0175619

Summary:
Cardiolipin (CL) is an important component of the inner mitochondrial membrane where it constitutes about 20% of the total lipid composition. It is essential for the optimal function of numerous enzymes that are involved in mitochondrial energy metabolism (Wikipedia). Cardiolipin biosynthesis occurs mainly in the mitochondria, but there also exists an alternative synthesis route for CDP-diacylglycerol that takes place in the endoplasmic reticulum. This second route may supplement this pathway. All membrane-localized enzymes are coloured dark green in the image. First, dihydroxyacetone phosphate (or glycerone phosphate) from glycolysis is used by the cytosolic enzyme glycerol-3-phosphate dehydrogenase [NAD(+)] to synthesize sn-glycerol 3-phosphate. Second, the mitochondrial outer membrane enzyme glycerol-3-phosphate acyltransferase esterifies an acyl-group to the sn-1 position of sn-glycerol 3-phosphate to form 1-acyl-sn-glycerol 3-phosphate (lysophosphatidic acid or LPA). Third, the enzyme 1-acyl-sn-glycerol-3-phosphate acyltransferase converts LPA into phosphatidic acid (PA or 1,2-diacyl-sn-glycerol 3-phosphate) by esterifying an acyl-group to the sn-2 position of the glycerol backbone. PA is then transferred to the inner mitochondrial membrane to continue cardiolipin synthesis. Fourth, magnesium-dependent phosphatidate cytidylyltransferase catalyzes the conversion of PA into CDP-diacylglycerol. Fifth, CDP-diacylglycerol--glycerol-3-phosphate 3-phosphatidyltransferase synthesizes phosphatidylglycerophosphate (PGP). Sixth, phosphatidylglycerophosphatase and protein-tyrosine phosphatase dephosphorylates PGP to form phosphatidylglycerol (PG). Last, cardiolipin synthase catalyzes the synthesis of cardiolipin by transferring a phosphatidyl group from a second CDP-diacylglycerol to PG. It requires a divalent metal cation cofactor.

References:
PMID 15057822, PMID 22673903, PMID 15489334, PMID 15632090